Monobactam biosynthesis - Gluconacetobacter diazotrophicus PA1 5 (JGI)
KEGG pathway gdj00261
Organism: Gluconacetobacter diazotrophicus PA1 5 (JGI) (Prokaryotes > Bacteria > Alphaproteobacteria > Gluconacetobacter)
Projected from a reference pathway through KEGG orthologs, so not all of it need apply to this organism.
Class: Metabolism > Biosynthesis of other secondary metabolites

Reactions:
L-Aspartate => 4-Phospho-L-aspartate. ATP + L-Aspartate <=> ADP + 4-Phospho-L-aspartate (R00480, EC 2.7.2.4). Catalysed by aspartate kinase: Gdia_0132.
Sulfate => Adenylyl sulfate. ATP + Sulfate <=> Diphosphate + Adenylyl sulfate (R00529, EC 2.7.7.4). Catalysed by bifunctional enzyme CysN/CysC: Gdia_3126; sulfate adenylyltransferase subunit 2: Gdia_3127.
Pyruvate + L-Aspartate 4-semialdehyde => (2S,4S)-4-Hydroxy-2,3,4,5-tetrahydrodipicolinate. L-Aspartate 4-semialdehyde + Pyruvate <=> (2S,4S)-4-Hydroxy-2,3,4,5-tetrahydrodipicolinate + H2O (R10147, EC 4.3.3.7). Catalysed by 4-hydroxy-tetrahydrodipicolinate synthase: Gdia_0103, Gdia_0921, Gdia_0929.
(2S,4S)-4-Hydroxy-2,3,4,5-tetrahydrodipicolinate => 2,3,4,5-Tetrahydrodipicolinate. 2,3,4,5-Tetrahydrodipicolinate + NAD+ + H2O <=> (2S,4S)-4-Hydroxy-2,3,4,5-tetrahydrodipicolinate + NADH + H+ (R04198, EC 1.17.1.8). Catalysed by 4-hydroxy-tetrahydrodipicolinate reductase: Gdia_1971.
(2S,4S)-4-Hydroxy-2,3,4,5-tetrahydrodipicolinate => 2,3,4,5-Tetrahydrodipicolinate. 2,3,4,5-Tetrahydrodipicolinate + NADP+ + H2O <=> (2S,4S)-4-Hydroxy-2,3,4,5-tetrahydrodipicolinate + NADPH + H+ (R04199, EC 1.17.1.8). Catalysed by 4-hydroxy-tetrahydrodipicolinate reductase: Gdia_1971.

Other genes on the map:
Gdia_2110: aspartate-semialdehyde dehydrogenase [K00133; EC 1.2.1.11]
